# Quorum sensing - Mycobacterium avium subsp. paratuberculosis E93
KEGG pathway mavu02024
Organism: Mycobacterium avium subsp. paratuberculosis E93 (Prokaryotes > Bacteria > Actinomycetota > Mycobacterium)
The steps and any description are KEGG's general ones. This genome's genes are matched to them by orthology.
Class: Cellular Processes > Cellular community - prokaryotes

Quorum sensing (QS) is a regulatory system that allows bacteria to share information about cell density and adjust gene expression accordingly. All QS bacteria produce and release chemical signal molecules called autoinducers (AIs) that increase in concentration as a function of cell density. The most commonly studied AIs belong to one of the following three categories: acylated homoserine lactones, also referred to as AI-1, used by Gram-negative bacteria; peptide signals, used by Gram-positive bacteria; and AI-2, used by both Gram-negative and Gram-positive bacteria. QS can be divided into at least 4 steps: production of AIs by the bacterial cell; release of AIs, either actively or passively, into the surrounding environment; recognition of AIs by specific receptors; and leading to changes in gene regulation once they exceed a threshold concentration. The processes controlled by QS include virulence, competence, conjugation, antibiotic production, motility, sporulation, and biofilm formation.

Genes
RE97_12675: anthranilate synthase component I [K01657; EC 4.1.3.27]
RE97_09545: phospho-2-dehydro-3-deoxyheptonate aldolase [K01626; EC 2.5.1.54]
RE97_14235: Fis family transcriptional regulator [K07667]
RE97_21820: glutamate decarboxylase [K01580; EC 4.1.1.15]
RE97_05785: amino acid ABC transporter substrate-binding protein [K01999]
RE97_09500: long-chain fatty acid--CoA ligase [K01897; EC 6.2.1.3]
RE97_15810: AMP-dependent synthetase [K01897; EC 6.2.1.3]
RE97_00540: AMP-dependent synthetase [K01897; EC 6.2.1.3]
RE97_17265: Crp/Fnr family transcriptional regulator [K10914]
RE97_18870: Crp/Fnr family transcriptional regulator [K10914]
RE97_13500: 5-amino-6-(5-phosphoribosylamino)uracil reductase [K11752; EC 3.5.4.26, 1.1.1.193]
RE97_17210: ABC transporter substrate-binding protein [K15580]
RE97_17205: ABC transporter permease [K15581]
RE97_17200: peptide ABC transporter permease [K15582]
RE97_17195: ABC transporter ATP-binding protein [K10823, K15583]
RE97_13955: hypothetical protein [K02035]
RE97_13745: peptide ABC transporter substrate-binding protein [K02035]
RE97_13735: peptide ABC transporter permease [K02034]
RE97_13730: ABC transporter ATP-binding protein [K02031, K02032]
RE97_22280: protein translocase component YidC [K03217]
RE97_21085: preprotein translocase subunit SecE [K03073]
RE97_13355: preprotein translocase subunit SecG [K03075]
RE97_21525: preprotein translocase subunit SecY [K03076]
yajC (RE97_13970): preprotein translocase subunit YajC [K03210]
secA (RE97_11470): preprotein translocase subunit SecA [K03070; EC 7.4.2.8]
RE97_03995: cell division protein FtsY [K03110]
RE97_04025: signal recognition particle [K03106; EC 3.6.5.4]

Compounds on the reference map, across all species
Oxygen; Orthophosphate; Sulfate; Succinate semialdehyde; 4-Aminobutanoate; L-Noradrenaline; L-Adrenaline; L-Fucose; N-Butyryl-L-homoserine lactone; N-(3-Oxooctanoyl)homoserine lactone; N-Heptanoylhomoserine lactone; N-(3-Hydroxy-7-cis-tetradecenoyl)homoserine lactone; 2-Heptyl-3-hydroxy-quinolone; AI-2; 3',5'-Cyclic diGMP; CAI-1; N-Acyl-L-homoserine lactone; cis-11-Methyl-2-dodecenoic acid; 2-Heptyl-4(1H)-quinolone; N-(4-Coumaroyl)-L-homoserine lactone; (4S)-4-Hydroxy-5-phosphooxypentane-2,3-dione; N-(3-Hydroxybutanoyl)-L-homoserine lactone; N-Hexanoyl-L-homoserine lactone; N-(3-Oxohexanoyl)-L-homoserine lactone; N-Octanoyl-L-homoserine lactone; N-3-Hydroxyoctanoyl-L-homoserine lactone; N-3-Oxo-dodecanoyl-L-homoserine lactone; cis-2-Dodecenoic acid; AIP-1; CSP; CSP; Blp; SHP2; SHP3; cCF10; iCF10; cAD1; iAD1; ComX pheromone; PhrA pentapeptide; PhrC pentapeptide; PhrE pentapeptide; PhrF pentapeptide; PhrG pentapeptide; PhrH pentapeptide; PhrK pentapeptide; NprX peptide; PapR peptide; AIP-2; AIP-3; AIP-4; AgrD peptide; AgrD1 peptide; GBAP; R-THMF
